Sulfur metabolism in an organism or community that the file does not name
Subsystem of completeGapfilledEcoliModel (Tjmoutinho/CANYUNs), a genome-scale metabolic model of an organism or community that the file does not name. It holds 3 reactions and 4 genes.
The model file names no subsystems; reactions are grouped by the subsystem or pathway that their identifiers have in BiGG, VMH, KEGG or MetaCyc, so a group may be only a fragment of its pathway.

1. Aminoacetaldehyde oxidation
   Aminoacetaldehyde + H2O + Nicotinamide adenine dinucleotide → Glycine + 2 H+ + Nicotinamide adenine dinucleotide - reduced  (cytosol)
   Genes: fig_511145_12_peg_2686_b2583_VBIEscCol129921_2686_ or fig_511145_12_peg_3704_b3588_VBIEscCol129921_3704_

2. Metanesulfonate reductase  NADPH2, EC 1.8.2.2
   Methanethiol + 3 H2O + 3 Nicotinamide adenine dinucleotide phosphate ⇌ 4 H+ + Methanesulfonate + 3 Nicotinamide adenine dinucleotide phosphate - reduced  (cytosol)

3. Sulfite reductase (NADPH2)
   5 H+ + 3 Nicotinamide adenine dinucleotide phosphate - reduced + Sulfite → 3 H2O + Hydrogen sulfide + 3 Nicotinamide adenine dinucleotide phosphate  (cytosol)
   Genes: fig_511145_12_peg_2862_b2764_VBIEscCol129921_2862_ or (fig_511145_12_peg_2861_b2763_VBIEscCol129921_2861_ and fig_511145_12_peg_2862_b2764_VBIEscCol129921_2862_)